One subsystem of 76857.9 (emmamglass/PATHGENN), a genome-scale metabolic model of Fusobacterium polymorphum: 9 reactions and 5 genes.
The model file names no subsystems; reactions are grouped by the subsystem or pathway that their identifiers have in BiGG, VMH, KEGG or MetaCyc, so a group may be only a fragment of its pathway.
Gene identifiers with a prefix, such as fhw:RN87_05310, appear to be sequence matches in KEGG and can belong to other species.

1. (S)-Methylmalonate semialdehyde:NAD+ oxidoreductase, EC 1.2.1.3
   3-Oxo-2-methylpropanoate + H2O + NAD ⇌ Methylmalonate + NADH + 2 H+  (cytosol)
   Genes: fhw:RN87_05310

2. Valine Transaminase, EC 2.6.1.42, 2.6.1.6
   2-Oxoglutarate + L-Valine ⇌ L-Glutamate + 3-Methyl-2-oxobutanoate  (cytosol)
   Genes: fhw:RN87_09830

3. Isoleucine Transaminase, EC 2.6.1.42
   L-Isoleucine + 2-Oxoglutarate ⇌ L-Glutamate + 3MOP  (cytosol)
   Genes: fhw:RN87_09830

4. BRANCHED-CHAINAMINOTRANSFERLEU-RXN, EC 2.6.1.42, 2.6.1.6, 2.6.1.67
   L-Leucine + 2-Oxoglutarate ⇌ L-Glutamate + 4MOP  (cytosol)
   Genes: fhw:RN87_09830

5. 3-methyl-2-oxobutanoate dehydrogenase, 4-Methyl-2-oxopentanoate transforming, EC 1.2.4.4
   4MOP + TPP + H+ ⇌ 3-Methyl-1-hydroxybutyl-TPP + CO2  (cytosol)
   Genes: vbl:L21SP4_02476 or sta:STHERM_c19760

6. 3-methyl-2-oxobutanoate dehydrogenase, 3-Methyl-2-oxopentanoate transforming, EC 1.2.4.4
   3MOP + TPP + H+ ⇌ 2-Methyl-1-hydroxybutyl-TPP + CO2  (cytosol)
   Genes: vbl:L21SP4_02476 or sta:STHERM_c19760

7. 3-methyl-2-oxobutanoate dehydrogenase, EC 1.2.4.4
   TPP + H+ + 3-Methyl-2-oxobutanoate ⇌ CO2 + 2-Methyl-1-hydroxypropyl-TPP  (cytosol)
   Genes: vbl:L21SP4_02476 or sta:STHERM_c19760

8. 3-methyl-2-oxobutanoate dehydrogenase, 2-Methyl-1-hydroxypropyl-ThPP transforming, EC 1.2.4.4
   2-Methyl-1-hydroxypropyl-TPP + Lipoamide ⇌ TPP + S-(2-Methylpropionyl)-dihydrolipoamide  (cytosol)
   Genes: vbl:L21SP4_02476 or sta:STHERM_c19760

9. Isovaleryl-Coa Dehydrogenase, EC 1.3.8.4, 1.3.99.10, 1.3.99.3
   Isovaleryl-CoA + FAD ⇌ Dimethylacryloyl-CoA + FADH2  (cytosol)
   Genes: psyt:DSAG12_01122

Subsystem: Valine, leucine and isoleucine degradation